One subsystem of Path2Models BMID000000140422, a genome-scale metabolic model of Frateuria aurantia (strain ATCC 33424 / DSM 6220 / NBRC 3245 / NCIMB 13370): 15 reactions and 13 genes.
The model assigns no subsystems; reactions are grouped by the KEGG pathway of their KEGG reaction, so a group may be only a fragment of its pathway. Arrows are two-way because the pipeline did not curate directions.

- ATP + L-aspartate(1-) <-> 4-phosphonato-L-aspartic acid(2-) + ADP in the intracellular. ATP:L-aspartate 4-phosphotransferase (EC 2.7.2.4), encoded by Fraau_2760 or Fraau_3192. KEGG R00480.
- H(+) + 4-phosphonato-L-aspartic acid(2-) + NADPH <-> L-aspartate 4-semialdehyde + NADP(+) + phosphate in the intracellular. L-Aspartate-4-semialdehyde:NADP+ oxidoreductase (phosphorylating) (EC 1.2.1.11), encoded by Fraau_0911. KEGG R02291.
- H(+) + NADH(2-) + L-aspartate 4-semialdehyde <-> L-homoserine zwitterion + NAD(+) in the intracellular. L-Homoserine:NAD+ oxidoreductase (EC 1.1.1.3), encoded by Fraau_3192. KEGG R01773.
- H(+) + L-aspartate 4-semialdehyde + NADPH <-> L-homoserine zwitterion + NADP(+) in the intracellular. L-homoserine:NADP+ oxidoreductase (EC 1.1.1.3), encoded by Fraau_3192. KEGG R01775.
- H(+) + NADPH + (S)-2,3-dihydrodipicolinate <-> (S)-2,3,4,5-tetrahydrodipicolinate(2-) + NADP(+) in the intracellular. 2,3,4,5-Tetrahydrodipicolinate:NADP+ oxidoreductase (EC 1.3.1.26), encoded by Fraau_1342. KEGG R04199.
- H(+) + NADH(2-) + (S)-2,3-dihydrodipicolinate <-> (S)-2,3,4,5-tetrahydrodipicolinate(2-) + NAD(+) in the intracellular. 2,3,4,5-Tetrahydrodipicolinate:NAD+ oxidoreductase (EC 1.3.1.26), encoded by Fraau_1342. KEGG R04198.
- H2O + (S)-2,3,4,5-tetrahydrodipicolinate(2-) + succinyl-CoA(5-) <-> CoA + L-2-succinylamino-6-oxoheptanedioate(3-) in the intracellular. Succinyl-CoA:2,3,4,5-tetrahydropyridine-2,6-dicarboxylate N-succinyltransferase (EC 2.3.1.117), encoded by Fraau_0727. KEGG R04365.
- L-2-succinylamino-6-oxoheptanedioate(3-) + L-glutamate <-> N-(3-carboxylatopropionyl)-LL-2,6-diaminopimelate(2-) + 2-oxoglutarate in the intracellular. N-Succinyl-L-2,6-diaminoheptanedioate:2-oxoglutarate amino-transferase (EC 2.6.1.17), encoded by Fraau_0510. KEGG R04475.
- succinate(2-) + (2S,6S)-2,6-diaminopimelic acid dizwitterion <-> N-(3-carboxylatopropionyl)-LL-2,6-diaminopimelate(2-) + H2O in the intracellular. N-Succinyl-LL-2,6-diaminoheptanedioate amidohydrolase (EC 3.5.1.18), encoded by Fraau_0730. KEGG R02734.
- pyruvate + L-aspartate 4-semialdehyde <-> H(+) + H2O + (4S)-4-hydroxy-2,3,4,5-tetrahydro-(2S)-dipicolinate in the intracellular. L-aspartate-4-semialdehyde hydro-lyase [adding pyruvate and cyclizing; (2S,4S)-4-hydroxy-2,3,4,5-tetrahydrodipicolinate-forming] (EC 4.3.3.-, 4.3.3.7), encoded by Fraau_1366 or Fraau_2551. KEGG R10147.
- H(+) + UDP-N-acetylmuramoyl-L-alanyl-D-glutamyl-6-carboxy-L-lysyl-D-alanyl-D-alanine + ADP + phosphate <-> UDP-N-acetylmuramoyl-L-alanyl-D-gamma-glutamyl-meso-2,6-diaminoheptanedioate(4-) + ATP + D-alanyl-D-alanine in the intracellular. UDP-N-acetylmuramoyl-L-alanyl-D-glutamyl-meso-2,6-diaminoheptanedioate:D-alanyl-D-alanine ligase(ADP-forming) (EC 6.3.2.10, 6.3.2.15), encoded by Fraau_0369. KEGG R04617.
- H(+) + UDP-N-acetylmuramoyl-L-alanyl-D-gamma-glutamyl-meso-2,6-diaminoheptanedioate(4-) + ADP + phosphate <-> ATP + meso-2,6-diaminopimelic acid dizwitterion + UDP-N-acetylmuramoyl-L-alanyl-D-glutamate(4-) in the intracellular. UDP-N-acetylmuramoyl-L-alanyl-D-glutamate:(L)-meso-2,6-diaminoheptanedioate gamma-ligase (ADP-forming) (EC 6.3.2.13), encoded by Fraau_0368. KEGG R02788.
- (2S,6S)-2,6-diaminopimelic acid dizwitterion <-> meso-2,6-diaminopimelic acid dizwitterion in the intracellular. LL-2,6-Diaminoheptanedioate 2-epimerase (EC 5.1.1.7), encoded by Fraau_0327. KEGG R02735.
- H(+) + meso-2,6-diaminopimelic acid dizwitterion <-> CO(2) + L-lysinium(1+) in the intracellular. meso-2,6-diaminoheptanedioate carboxy-lyase (L-lysine-forming) (EC 4.1.1.20), encoded by Fraau_2760. KEGG R00451.
- H2O + but-1-ene-1,2,4-tricarboxylate <-> (2R)-homocitrate in the intracellular. 2-Hydroxybutane-1,2,4-tricarboxylate hydro-lyase (EC 4.2.1.114, 4.2.1.36, 4.2.1.79), encoded by Fraau_2378. KEGG R03444.

Subsystem: Lysine biosynthesis